A KEGG organism pathway
Organism: Aeromonas hydrophila subsp. hydrophila ATCC 7966 (Prokaryotes > Bacteria > other Gammaproteobacteria > Aeromonas) (part 7 of 9)
Projected from a reference pathway through KEGG orthologs, so not all of it need apply to this organism.

[Further reactions]
alpha-D-Glucose <=> beta-D-Glucose (R01602, EC 5.1.3.3). Catalysed by aldose 1-epimerase: galM.
beta-D-Glucose <=> beta-D-Glucose 6-phosphate. ATP + beta-D-Glucose <=> ADP + beta-D-Glucose 6-phosphate (R01600, EC 2.7.1.2). Catalysed by glucokinase: glk.
beta-D-Glucose <=> beta-D-Glucose 6-phosphate. Polyphosphate + beta-D-Glucose <=> Polyphosphate + beta-D-Glucose 6-phosphate (R02187, EC 2.7.1.63). Catalysed by polyphosphate glucokinase: AHA_0917.
alpha-D-Glucose 6-phosphate <=> alpha-D-Glucose. Protein N(pi)-phospho-L-histidine + D-Glucose <=> Protein histidine + alpha-D-Glucose 6-phosphate (R02738, EC 2.7.1.199). Catalysed by sugar PTS system EIIA component: crr (AHA_3041); glucose PTS system EIICB or EIICBA component: ptsG (AHA_1168); maltose/glucose PTS system EIICB component: malX (AHA_1427).
CTP <=> CMP. CTP + H2O <=> CMP + Diphosphate (R00515, EC 3.6.1.9, 3.6.1.-). Catalysed by nucleoside triphosphate diphosphatase: AHA_0819; nucleoside triphosphate pyrophosphatase: maf-1 (AHA_0403).
CMP <=> Cytosine. CMP + H2O <=> Cytosine + D-Ribose 5-phosphate (R00510, EC 3.2.2.10). Catalysed by pyrimidine/purine-5'-nucleotide nucleosidase: AHA_1154.
CMP <=> Cytidine. CMP + H2O <=> Cytidine + Orthophosphate (R00511, EC 3.1.3.5, 3.1.3.-). Catalysed by 5'-nucleotidase: AHA_1916, AHA_3155; 5'-nucleotidase: AHA_2654; 5'/3'-nucleotidase: surE; pyrimidine 5'-nucleotidase: AHA_2385; 5'-nucleotidase / UDP-sugar diphosphatase: AHA_1008.
Cytidine <=> Uridine. Cytidine + H2O <=> Uridine + Ammonia (R01878, EC 3.5.4.5). Catalysed by cytidine deaminase: cdd (AHA_1894).
Uridine <=> Uracil. Uridine + H2O <=> Uracil + D-Ribose (R01080, EC 3.2.2.3, 3.2.2.8). Catalysed by pyrimidine-specific ribonucleoside hydrolase: AHA_1466.
Uracil <=> Cytosine. Cytosine + H2O <=> Uracil + Ammonia (R00974, EC 3.5.4.1). Catalysed by cytosine/creatinine deaminase: codA (AHA_0082).
Uracil <=> Pseudouridine 5'-phosphate. Uracil + D-Ribose 5-phosphate <=> Pseudouridine 5'-phosphate + H2O (R01055, EC 4.2.1.70). Catalysed by pseudouridylate synthase: AHA_3405.
Cytidine <=> Cytosine. Cytidine + H2O <=> Cytosine + D-Ribose (R02137, EC 3.2.2.8). Catalysed by pyrimidine-specific ribonucleoside hydrolase: AHA_1466.
Cytidine <=> Cytosine. Cytidine + Orthophosphate <=> Cytosine + alpha-D-Ribose 1-phosphate (R02296, EC 2.4.2.2). Catalysed by purine/pyrimidine-nucleoside phosphorylase: AHA_2139.
CMP <=> Cytidine. ATP + Cytidine <=> ADP + CMP (R00513, EC 2.7.1.48). Catalysed by uridine kinase: udk (AHA_2235).
CMP <=> Cytidine. UTP + Cytidine <=> UDP + CMP (R00516). Catalysed by uridine kinase: udk.
CMP <=> Cytidine. GTP + Cytidine <=> GDP + CMP (R00517, EC 2.7.1.48). Catalysed by uridine kinase: udk.
CMP <=> Cytidine. dATP + Cytidine <=> dADP + CMP (R01548). Catalysed by uridine kinase: udk.
CMP <=> Cytidine. dGTP + Cytidine <=> dGDP + CMP (R02091). Catalysed by uridine kinase: udk.
CMP <=> Cytidine. dCTP + Cytidine <=> dCDP + CMP (R02371). Catalysed by uridine kinase: udk.
CMP <=> Cytidine. dUTP + Cytidine <=> dUDP + CMP (R02372). Catalysed by uridine kinase: udk.
CDP <=> CMP. ATP + CMP <=> ADP + CDP (R00512, EC 2.7.4.25). Catalysed by CMP/dCMP kinase: cmk (AHA_1808).
dCTP <=> dUTP. dCTP + H2O <=> dUTP + Ammonia (R02325, EC 3.5.4.13). Catalysed by dCTP deaminase: dcd (AHA_2236).
dUDP <=> dUMP. ATP + dUMP <=> ADP + dUDP (R02098, EC 2.7.4.9). Catalysed by dTMP kinase: tmk.
dUTP <=> UTP. UTP + Formate <=> dUTP + CO2 + H2O (R11635, EC 1.1.98.6). Catalysed by ribonucleoside-triphosphate reductase (formate): nrdD.
CTP <=> dCTP. CTP + Formate <=> dCTP + CO2 + H2O (R11636, EC 1.1.98.6). Catalysed by ribonucleoside-triphosphate reductase (formate): nrdD.
L-Serine <=> D-Serine (R00589, EC 5.1.1.10). Catalysed by amino-acid racemase: AHA_3590; amino-acid racemase: alr-3.
D-Serine <=> Pyruvate. D-Serine <=> Pyruvate + Ammonia (R00221, EC 4.3.1.18). Catalysed by D-serine dehydratase: dsdA (AHA_1438).
L-Serine <=> Dehydroalanine. L-Serine <=> Dehydroalanine + H2O (R00590, EC 4.3.1.17). Catalysed by L-serine dehydratase: sdaA-1, sdaA-2.
L-Serine <=> 5,10-Methylenetetrahydromethanopterin. L-Serine + 5,6,7,8-Tetrahydromethanopterin <=> 5,10-Methylenetetrahydromethanopterin + Glycine + H2O (R09099, EC 2.1.2.1). Catalysed by glycine hydroxymethyltransferase: glyA.
Chitin <=> N-Acetyl-D-glucosamine. Chitin + H2O <=> N-Acetyl-D-glucosamine + Chitin (R01206, EC 3.2.1.14). Catalysed by chitinase: AHA_0977.
N-Acetyl-D-glucosamine <=> N-Acetyl-alpha-D-glucosamine 1-phosphate. N-Acetyl-D-glucosamine + ATP <=> N-Acetyl-alpha-D-glucosamine 1-phosphate + ADP (R08968, EC 2.7.1.162, 2.7.1.-). Catalysed by N-acetylmuramate 1-kinase: AHA_0946.
Chitin <=> Chitobiose. Chitin + H2O <=> Chitobiose + Chitin (R02334, EC 3.2.1.14). Catalysed by chitinase: AHA_0977.
Chitobiose <=> N-Acetyl-D-glucosamine. Chitobiose + H2O <=> 2 N-Acetyl-D-glucosamine (R00022, EC 3.2.1.52). Catalysed by hexosaminidase: AHA_1528, AHA_3100.
Uroporphyrinogen I <=> Coproporphyrinogen I. Uroporphyrinogen I <=> Coproporphyrinogen I + 4 CO2 (R04972, EC 4.1.1.37). Catalysed by uroporphyrinogen decarboxylase: hemE.
Heme <=> Heme O. Heme + H2O + trans,trans-Farnesyl diphosphate <=> Heme O + Diphosphate (R07411, EC 2.5.1.141). Catalysed by heme o synthase: cyoE (AHA_2942).
Hydroxyproline <=> L-1-Pyrroline-3-hydroxy-5-carboxylate. Hydroxyproline + NAD+ <=> L-1-Pyrroline-3-hydroxy-5-carboxylate + NADH + H+ (R03291, EC 1.5.1.2). Catalysed by pyrroline-5-carboxylate reductase: proC.
Hydroxyproline <=> L-1-Pyrroline-3-hydroxy-5-carboxylate. Hydroxyproline + NADP+ <=> L-1-Pyrroline-3-hydroxy-5-carboxylate + NADPH + H+ (R03293, EC 1.5.1.2). Catalysed by pyrroline-5-carboxylate reductase: proC.
alpha-D-Ribose 1-phosphate <=> D-Ribose 5-phosphate (R01057, EC 5.4.2.2, 5.4.2.7). Catalysed by phosphoglucomutase: pgm; phosphopentomutase: deoB (AHA_3688).
UMP <=> UTP. UTP + H2O <=> UMP + Diphosphate (R00662, EC 3.6.1.9, 3.6.1.-). Catalysed by nucleoside triphosphate diphosphatase: AHA_0819; nucleoside triphosphate pyrophosphatase: maf-1; UTP pyrophosphatase: AHA_1914.
UMP <=> Uridine. UMP + H2O <=> Uridine + Orthophosphate (R00963, EC 3.1.3.5, 3.1.3.-). Catalysed by 5'-nucleotidase: AHA_1916, AHA_3155; 5'-nucleotidase: AHA_2654; 5'/3'-nucleotidase: surE; pyrimidine 5'-nucleotidase: AHA_2385; 5'-nucleotidase / UDP-sugar diphosphatase: AHA_1008.
UMP <=> Uracil. UMP + Diphosphate <=> Uracil + 5-Phospho-alpha-D-ribose 1-diphosphate (R00966, EC 2.4.2.9). Catalysed by uracil phosphoribosyltransferase: upp (AHA_2820).
UMP <=> Uridine. UTP + Uridine <=> UDP + UMP (R00967). Catalysed by uridine kinase: udk.
UMP <=> Uridine. GTP + Uridine <=> GDP + UMP (R00968, EC 2.7.1.48). Catalysed by uridine kinase: udk.
UMP <=> Uridine. ITP + Uridine <=> IDP + UMP (R00970). Catalysed by uridine kinase: udk.
UMP <=> Uridine. dGTP + Uridine <=> dGDP + UMP (R01880). Catalysed by uridine kinase: udk.
UMP <=> Uridine. dTTP + Uridine <=> dTDP + UMP (R02097). Catalysed by uridine kinase: udk.
UMP <=> Uridine. dCTP + Uridine <=> dCDP + UMP (R02327). Catalysed by uridine kinase: udk.
UMP <=> Uridine. dUTP + Uridine <=> dUDP + UMP (R02332). Catalysed by uridine kinase: udk.
UMP <=> Uracil. UMP + H2O <=> Uracil + D-Ribose 5-phosphate (R12955, EC 3.2.2.10). Catalysed by pyrimidine/purine-5'-nucleotide nucleosidase: AHA_1154.
Riboflavin <=> FMN. FMN + H2O <=> Riboflavin + Orthophosphate (R00548, EC 3.1.3.102, 3.1.3.2). Catalysed by acid phosphatase (class B): aphA (AHA_0425); FMN hydrolase / 5-amino-6-(5-phospho-D-ribitylamino)uracil phosphatase: AHA_0477.
Thiamin diphosphate <=> Thiamin monophosphate. Thiamin diphosphate + H2O <=> Thiamin monophosphate + Orthophosphate (R00615, EC 3.6.1.-). Catalysed by ribosome biogenesis GTPase / thiamine phosphate phosphatase: rsgA.
Thiamin diphosphate <=> Thiamin triphosphate. Thiamin diphosphate + ADP <=> Thiamin triphosphate + AMP (R11319, EC 2.7.4.3). Catalysed by adenylate kinase: AHA_2489.
Inositol 1-phosphate <=> myo-Inositol. Inositol 1-phosphate + H2O <=> myo-Inositol + Orthophosphate (R01185, EC 3.1.3.25). Catalysed by myo-inositol-1(or 4)-monophosphatase: AHA_1710.
2-Polyprenyl-6-methoxyphenol <=> 2-Polyprenyl-6-methoxy-1,4-benzoquinone. 2-Polyprenyl-6-methoxyphenol + Oxygen <=> 2-Polyprenyl-6-methoxy-1,4-benzoquinone + H2O (R08773, EC 1.14.13.-). Catalysed by 2-octaprenyl-6-methoxyphenol hydroxylase: ubiH.
2-Polyprenyl-6-methoxy-1,4-benzoquinone <=> 2-Polyprenyl-3-methyl-6-methoxy-1,4-benzoquinone. 2-Polyprenyl-6-methoxy-1,4-benzoquinone + S-Adenosyl-L-methionine <=> 2-Polyprenyl-3-methyl-6-methoxy-1,4-benzoquinone + S-Adenosyl-L-homocysteine (R08774). Catalysed by demethylmenaquinone methyltransferase / 2-methoxy-6-polyprenyl-1,4-benzoquinol methylase: AHA_0084.
2-Polyprenyl-3-methyl-6-methoxy-1,4-benzoquinone <=> 2-Polyprenyl-3-methyl-5-hydroxy-6-methoxy-1,4-benzoquinone. 2-Polyprenyl-3-methyl-6-methoxy-1,4-benzoquinone + Reduced acceptor + Oxygen <=> 2-Polyprenyl-3-methyl-5-hydroxy-6-methoxy-1,4-benzoquinone + Acceptor + H2O (R08775, EC 1.14.13.-). Catalysed by 3-demethoxyubiquinol 3-hydroxylase: AHA_3240.
Links Ubiquinol and Ubiquinone. 2 Ubiquinol + Oxygen + 4 H+ <=> 2 Ubiquinone + 2 H2O + 4 H+ (R11325, EC 7.1.1.7). Catalysed by cytochrome bd ubiquinol oxidase subunit I: AHA_1640, cydA (AHA_3646); cytochrome bd ubiquinol oxidase subunit II: cydB-1 (AHA_1641), cydB-2 (AHA_3645).
Links Ubiquinol and Ubiquinone. 2 Ubiquinol + Oxygen + 8 H+ <=> 2 Ubiquinone + 2 H2O + 8 H+ (R11335, EC 7.1.1.3). Catalysed by cytochrome o ubiquinol oxidase subunit II: AHA_2946; cytochrome o ubiquinol oxidase subunit I: AHA_2945.
meso-2,6-Diaminoheptanedioate <=> UDP-N-acetylmuramoyl-L-alanyl-gamma-D-glutamyl-meso-2,6-diaminopimelate. ATP + UDP-N-acetylmuramoyl-L-alanyl-D-glutamate + meso-2,6-Diaminoheptanedioate <=> ADP + Orthophosphate + UDP-N-acetylmuramoyl-L-alanyl-gamma-D-glutamyl-meso-2,6-diaminopimelate (R02788, EC 6.3.2.13). Catalysed by UDP-N-acetylmuramoyl-L-alanyl-D-glutamate--2,6-diaminopimelate ligase: murE (AHA_3889).
UDP-N-acetylmuramoyl-L-alanyl-gamma-D-glutamyl-meso-2,6-diaminopimelate <=> UDP-N-acetylmuramoyl-L-alanyl-D-glutamyl-6-carboxy-L-lysyl-D-alanyl-D-alanine. ATP + UDP-N-acetylmuramoyl-L-alanyl-gamma-D-glutamyl-meso-2,6-diaminopimelate + D-Alanyl-D-alanine <=> ADP + Orthophosphate + UDP-N-acetylmuramoyl-L-alanyl-D-glutamyl-6-carboxy-L-lysyl-D-alanyl-D-alanine (R04617, EC 6.3.2.10). Catalysed by UDP-N-acetylmuramoyl-tripeptide--D-alanyl-D-alanine ligase: murF (AHA_3888).
UDP-N-acetylmuramoyl-L-alanyl-D-glutamyl-6-carboxy-L-lysyl-D-alanyl-D-alanine <=> Undecaprenyl-diphospho-N-acetylmuramoyl-L-alanyl-D-glutamyl-meso-2,6-diaminopimeloyl-D-alanyl-D-alanine. UDP-N-acetylmuramoyl-L-alanyl-D-glutamyl-6-carboxy-L-lysyl-D-alanyl-D-alanine + di-trans,poly-cis-Undecaprenyl phosphate <=> UMP + Undecaprenyl-diphospho-N-acetylmuramoyl-L-alanyl-D-glutamyl-meso-2,6-diaminopimeloyl-D-alanyl-D-alanine (R05630, EC 2.7.8.13). Catalysed by phospho-N-acetylmuramoyl-pentapeptide-transferase: mraY (AHA_3887).
Undecaprenyl-diphospho-N-acetylmuramoyl-L-alanyl-D-glutamyl-meso-2,6-diaminopimeloyl-D-alanyl-D-alanine <=> Undecaprenyl-diphospho-N-acetylmuramoyl-(N-acetylglucosamine)-L-alanyl-D-glutamyl-meso-2,6-diaminopimeloyl-D-alanyl-D-alanine. Undecaprenyl-diphospho-N-acetylmuramoyl-L-alanyl-D-glutamyl-meso-2,6-diaminopimeloyl-D-alanyl-D-alanine + UDP-N-acetyl-alpha-D-glucosamine <=> Undecaprenyl-diphospho-N-acetylmuramoyl-(N-acetylglucosamine)-L-alanyl-D-glutamyl-meso-2,6-diaminopimeloyl-D-alanyl-D-alanine + UDP (R05032, EC 2.4.1.227). Catalysed by UDP-N-acetylglucosamine--N-acetylmuramyl-(pentapeptide) pyrophosphoryl-undecaprenol N-acetylglucosamine transferase: murG (AHA_3884).
UDP-glucose <=> D-Glucose 1-phosphate. UDP-glucose + H2O <=> UMP + D-Glucose 1-phosphate (R00287, EC 3.6.1.9). Catalysed by nucleoside triphosphate diphosphatase: AHA_0819.
Sucrose <=> D-Glucose + D-Fructose. Sucrose + H2O <=> D-Fructose + D-Glucose (R00801, EC 3.2.1.20, 3.2.1.26). Catalysed by alpha-glucosidase: AHA_4149; beta-fructofuranosidase: AHA_2978.
alpha,alpha'-Trehalose 6-phosphate <=> D-Glucose. H2O + alpha,alpha'-Trehalose 6-phosphate <=> D-Glucose + D-Glucose 6-phosphate (R00837, EC 3.2.1.122, 3.2.1.93). Catalysed by trehalose-6-phosphate hydrolase: treC (AHA_3823); maltose-6'-phosphate glucosidase: AHA_0115.
Cellobiose <=> D-Glucose. Cellobiose + H2O <=> 2 D-Glucose (R00306, EC 3.2.1.21). Catalysed by beta-glucosidase: AHA_2689.
Cellodextrin <=> Cellobiose. Cellodextrin + (n-2) H2O <=> (n-2) D-Glucose + Cellobiose (R02887, EC 3.2.1.21). Catalysed by beta-glucosidase: AHA_2689.
beta-D-Glucoside <=> D-Glucose. beta-D-Glucoside + H2O <=> D-Glucose + ROH (R03527, EC 3.2.1.21). Catalysed by beta-glucosidase: AHA_2689.
L-Arabinose <=> L-Ribulose (R01761, EC 5.3.1.4). Catalysed by L-arabinose isomerase: araA (AHA_1900).
O-Succinyl-L-homoserine <=> 2-Oxobutanoate. O-Succinyl-L-homoserine + H2O <=> 2-Oxobutanoate + Succinate + Ammonia (R00999, EC 2.5.1.48). Catalysed by cystathionine gamma-synthase: metB.
O-Succinyl-L-homoserine <=> L-Homocysteine. O-Succinyl-L-homoserine + Hydrogen sulfide <=> L-Homocysteine + Succinate (R01288, EC 2.5.1.48). Catalysed by cystathionine gamma-synthase: metB.
(Indol-3-yl)acetamide <=> Indole-3-acetate. (Indol-3-yl)acetamide + H2O <=> Indole-3-acetate + Ammonia (R03096, EC 3.5.1.4). Catalysed by amidase: AHA_0739.
3-Hydroxyanthranilate <=> Cinnavalininate. 2 3-Hydroxyanthranilate + 4 Oxygen <=> Cinnavalininate + 2 Superoxide + 2 Hydrogen peroxide + 2 H+ (R02670, EC 1.11.1.6). Catalysed by catalase: AHA_3994.
Nicotinate D-ribonucleotide <=> Nicotinate. Nicotinate D-ribonucleotide + Diphosphate + ADP + Orthophosphate <=> Nicotinate + 5-Phospho-alpha-D-ribose 1-diphosphate + ATP + H2O + H+ (R01724, EC 6.3.4.21). Catalysed by nicotinate phosphoribosyltransferase: pncB (AHA_4212).
Nicotinate <=> Nicotinamide. Nicotinamide + H2O <=> Nicotinate + Ammonia (R01268, EC 3.5.1.19). Catalysed by nicotinamidase/pyrazinamidase: AHA_4211.
Nicotinate D-ribonucleotide <=> Deamino-NAD+. Deamino-NAD+ + H2O <=> AMP + Nicotinate D-ribonucleotide (R03004, EC 3.6.1.22, 3.6.1.9). Catalysed by NAD+ diphosphatase: AHA_0777; nucleoside triphosphate diphosphatase: AHA_0819.
Nicotinate D-ribonucleotide <=> Nicotinate D-ribonucleoside. Nicotinate D-ribonucleotide + H2O <=> Nicotinate D-ribonucleoside + Orthophosphate (R03346, EC 3.1.3.5). Catalysed by 5'-nucleotidase: AHA_1916, AHA_3155; 5'-nucleotidase: AHA_2654; 5'/3'-nucleotidase: surE; 5'-nucleotidase / UDP-sugar diphosphatase: AHA_1008.
Nicotinate D-ribonucleoside <=> Nicotinate. Nicotinate D-ribonucleoside + Orthophosphate <=> Nicotinate + alpha-D-Ribose 1-phosphate + H+ (R02295, EC 2.4.2.1). Catalysed by purine-nucleoside phosphorylase: xapA; purine-nucleoside phosphorylase: deoD-1, deoD-2.
NAD+ <=> NADP+. ATP + NAD+ <=> ADP + NADP+ (R00104, EC 2.7.1.23). Catalysed by NAD+ kinase: AHA_2985.
NAD+ <=> Nicotinamide. NAD+ + Histone N6-acetyl-L-lysine + H2O <=> Nicotinamide + Histone-L-lysine + O-Acetyl-ADP-ribose + H+ (R10633, EC 2.3.1.286). Catalysed by NAD-dependent protein deacetylase/lipoamidase: AHA_2317.
NAD+ <=> Nicotinamide. NAD+ + Protein N6-acetyl-L-lysine + H2O <=> Nicotinamide + Protein lysine + O-Acetyl-ADP-ribose + H+ (R10634, EC 2.3.1.286). Catalysed by NAD-dependent protein deacetylase/lipoamidase: AHA_2317.
NAD+ <=> NADP+. NADPH + NAD+ + H+ <=> NADP+ + NADH + H+ (R13176, EC 7.1.1.1). Catalysed by proton-translocating NAD(P)+ transhydrogenase subunit alpha: pntA (AHA_4080); proton-translocating NAD(P)+ transhydrogenase subunit beta: pntB (AHA_4079).
dGDP <=> dGTP. dGTP + Pyruvate <=> dGDP + Phosphoenolpyruvate (R01858, EC 2.7.1.40). Catalysed by pyruvate kinase: pyk-1, pyk-2, pyk-3.
dGDP <=> dGMP. ATP + dGMP <=> ADP + dGDP (R02090, EC 2.7.4.8). Catalysed by guanylate kinase: AHA_0041.
dCDP <=> dCMP. ATP + dCMP <=> ADP + dCDP (R01665, EC 2.7.4.25). Catalysed by CMP/dCMP kinase: cmk.
Links Enzyme N6-(lipoyl)lysine + 4-Methyl-2-oxopentanoate and [Dihydrolipoyllysine-residue (2-methylpropanoyl)transferase] S-(3-methylbutanoyl)dihydrolipoyllysine. 4-Methyl-2-oxopentanoate + Enzyme N6-(lipoyl)lysine <=> [Dihydrolipoyllysine-residue (2-methylpropanoyl)transferase] S-(3-methylbutanoyl)dihydrolipoyllysine + CO2 (R01702, EC 1.2.4.4). Catalysed by 2-oxoisovalerate dehydrogenase E1 component subunit alpha: AHA_2867; 2-oxoisovalerate dehydrogenase E1 component subunit beta: AHA_2866.
L-Alanine <=> Pyruvate. L-Alanine + NAD+ + H2O <=> Pyruvate + Ammonia + NADH + H+ (R00396, EC 1.4.1.1). Catalysed by alanine dehydrogenase: ald (AHA_0248).
L-Alanine <=> D-Alanine (R00401, EC 5.1.1.1). Catalysed by alanine racemase: alr-1 (AHA_1015), alr-2 (AHA_2536), alr-3.
Formate <=> CO2. Formate + NAD+ <=> H+ + CO2 + NADH (R00519, EC 1.17.1.9). Catalysed by formate dehydrogenase major subunit: AHA_3063; formate dehydrogenase iron-sulfur subunit: AHA_3062; formate dehydrogenase subunit gamma: AHA_3061.
L-Citrulline <=> L-Arginine. L-Arginine + H2O <=> L-Citrulline + Ammonia (R00552, EC 3.5.3.6). Catalysed by arginine deiminase: arcA-2 (AHA_4093).
4-Guanidinobutanamide <=> 4-Guanidinobutanoate. 4-Guanidinobutanamide + H2O <=> 4-Guanidinobutanoate + Ammonia (R03180, EC 3.5.1.4). Catalysed by amidase: AHA_0739.
L-Arginine <=> D-Arginine (R00567, EC 5.1.1.10). Catalysed by amino-acid racemase: AHA_3590; amino-acid racemase: alr-3.
4-Guanidinobutanal <=> 4-Guanidinobutanoate. 4-Guanidinobutanal + NAD+ + H2O <=> 4-Guanidinobutanoate + NADH + H+ (R03177, EC 1.2.1.54). Catalysed by 4-guanidinobutyraldehyde dehydrogenase / NAD-dependent aldehyde dehydrogenase: AHA_0243.
Indole <=> L-Tryptophan. L-Tryptophan + H2O <=> Indole + Pyruvate + Ammonia (R00673, EC 4.1.99.1). Catalysed by tryptophanase: AHA_1963.
Indole <=> L-Tryptophan. L-Serine + Indole <=> L-Tryptophan + H2O (R00674, EC 4.2.1.20). Catalysed by tryptophan synthase alpha chain: trpA; tryptophan synthase beta chain: trpB.
Pyridoxal phosphate <=> Pyridoxamine phosphate. Pyridoxamine phosphate + H2O + Oxygen <=> Pyridoxal phosphate + Ammonia + Hydrogen peroxide (R00277, EC 1.4.3.5). Catalysed by pyridoxamine 5'-phosphate oxidase: pdxH.
Pyridoxamine phosphate <=> Pyridoxamine. ATP + Pyridoxamine <=> ADP + Pyridoxamine phosphate (R02493, EC 2.7.1.35). Catalysed by pyridoxine kinase: pdxY-1, pdxY-2.
D-Gluconic acid <=> 6-Phospho-D-gluconate. ATP + D-Gluconic acid <=> ADP + 6-Phospho-D-gluconate (R01737, EC 2.7.1.12). Catalysed by gluconokinase: aroK-1 (AHA_0287).
O-Phospho-L-serine <=> L-Cysteine. O-Phospho-L-serine + Hydrogen sulfide <=> L-Cysteine + Orthophosphate (R07274, EC 2.5.1.47). Catalysed by cysteine synthase: cysK.
Thiamine <=> Thiamin monophosphate. ATP + Thiamine <=> ADP + Thiamin monophosphate (R02134, EC 2.7.1.89). Catalysed by thiamine kinase: AHA_2595.
Thymine <=> Thymidine. Thymidine + Orthophosphate <=> Thymine + 2-Deoxy-D-ribose 1-phosphate (R01570, EC 2.4.2.2, 2.4.2.4). Catalysed by thymidine phosphorylase: deoA (AHA_3689); purine/pyrimidine-nucleoside phosphorylase: AHA_2139.
Thymidine <=> dTMP. ATP + Thymidine <=> ADP + dTMP (R01567, EC 2.7.1.21). Catalysed by thymidine kinase: tdk (AHA_1822).
dTTP <=> dTMP. dTTP + H2O <=> dTMP + Diphosphate (R11323, EC 3.6.1.9, 3.6.1.-). Catalysed by nucleoside triphosphate diphosphatase: AHA_0819; nucleoside triphosphate pyrophosphatase: maf-1.
dTMP <=> Thymine. dTMP + H2O <=> Thymine + 2-Deoxy-D-ribose 1-phosphate (R12956, EC 3.2.2.10). Catalysed by pyrimidine/purine-5'-nucleotide nucleosidase: AHA_1154.
Thymidine <=> dTMP. dTMP + H2O <=> Thymidine + Orthophosphate (R01569, EC 3.1.3.5, 3.1.3.89, 3.1.3.-). Catalysed by 5'-nucleotidase: AHA_1916, AHA_3155; 5'-nucleotidase: AHA_2654; 5'/3'-nucleotidase: surE; 5'-deoxynucleotidase: AHA_2008; pyrimidine 5'-nucleotidase: AHA_2385; 5'-nucleotidase / UDP-sugar diphosphatase: AHA_1008.
7,8-Diaminononanoate <=> 8-Amino-7-(carboxyamino)nonanoate. 7,8-Diaminononanoate + CO2 <=> 8-Amino-7-(carboxyamino)nonanoate (R12933, EC 6.3.3.3). Catalysed by dethiobiotin synthetase: bioD.
3-Hydroxypimeloyl-CoA <=> 3-Oxopimeloyl-CoA. 3-Hydroxypimeloyl-CoA + NAD+ <=> 3-Oxopimeloyl-CoA + NADH + H+ (R05305, EC 1.1.1.35). Catalysed by 3-hydroxyacyl-CoA dehydrogenase / enoyl-CoA hydratase / 3-hydroxybutyryl-CoA epimerase: fadJ; 3-hydroxyacyl-CoA dehydrogenase / enoyl-CoA hydratase / 3-hydroxybutyryl-CoA epimerase / enoyl-CoA isomerase: fadB.
3-Oxopimeloyl-CoA <=> Glutaryl-CoA. 3-Oxopimeloyl-CoA + CoA <=> Glutaryl-CoA + Acetyl-CoA (R05586, EC 2.3.1.16). Catalysed by acetyl-CoA acyltransferase: fadA, fadI.
Biotin <=> Biotinyl-5'-AMP. ATP + Biotin <=> Diphosphate + Biotinyl-5'-AMP (R01074, EC 6.3.4.15). Catalysed by BirA family transcriptional regulator, biotin operon repressor / biotin---[acetyl-CoA-carboxylase] ligase: AHA_4040.
Biotinyl-5'-AMP <=> Holo-[carboxylase]. Biotinyl-5'-AMP + Apo-[carboxylase] <=> AMP + Holo-[carboxylase] (R05145, EC 6.3.4.15). Catalysed by BirA family transcriptional regulator, biotin operon repressor / biotin---[acetyl-CoA-carboxylase] ligase: AHA_4040.
HCO3- <=> CO2. HCO3- + H+ <=> CO2 + H2O (R10092, EC 4.2.1.1). Catalysed by carbonic anhydrase: AHA_0375; carbonic anhydrase: AHA_3404.
Starch <=> Dextrin. Starch <=> Dextrin + Maltose (R02112, EC 3.2.1.1, 3.2.1.133). Catalysed by alpha-amylase: AHA_0837, AHA_1215, AHA_1304; cyclomaltodextrinase / maltogenic alpha-amylase / neopullulanase: AHA_0495.
Cyclomaltodextrin <=> Maltodextrin. Cyclomaltodextrin + H2O <=> Maltodextrin (R03122, EC 3.2.1.54). Catalysed by cyclomaltodextrinase / maltogenic alpha-amylase / neopullulanase: AHA_0495.
Maltodextrin <=> Maltose. Maltodextrin + H2O <=> Maltose (R11262, EC 3.2.1.1, 3.2.1.133). Catalysed by alpha-amylase: AHA_0837, AHA_1215, AHA_1304; cyclomaltodextrinase / maltogenic alpha-amylase / neopullulanase: AHA_0495.
Maltose <=> D-Glucose. Maltose + H2O <=> 2 D-Glucose (R00028, EC 3.2.1.20). Catalysed by alpha-glucosidase: AHA_4149.
Maltose <=> D-Glucose. Amylose + n D-Glucose <=> n Maltose (R05196, EC 2.4.1.25). Catalysed by 4-alpha-glucanotransferase: malQ.
Tetrahydrobiopterin <=> 4a-Hydroxytetrahydrobiopterin. L-Phenylalanine + Tetrahydrobiopterin + Oxygen <=> L-Tyrosine + 4a-Hydroxytetrahydrobiopterin (R07211, EC 1.14.16.1). Catalysed by phenylalanine-4-hydroxylase: phhA.
4a-Hydroxytetrahydrobiopterin <=> Dihydrobiopterin. 4a-Hydroxytetrahydrobiopterin <=> Dihydrobiopterin + H2O (R04734, EC 4.2.1.96). Catalysed by 4a-hydroxytetrahydrobiopterin dehydratase: AHA_1884.
Tetrahydrobiopterin <=> 7,8-Dihydrobiopterin. Tetrahydrobiopterin + NADP+ <=> 7,8-Dihydrobiopterin + NADPH + H+ (R11765, EC 1.5.1.3). Catalysed by dihydrofolate reductase: folA.
O-Acetyl-L-serine <=> S-Sulfo-L-cysteine. O-Acetyl-L-serine + Thiosulfate <=> S-Sulfo-L-cysteine + Acetate (R03132, EC 2.5.1.144). Catalysed by S-sulfo-L-cysteine synthase (O-acetyl-L-serine-dependent): cysM (AHA_1504).
Naringenin <=> Naringenin 7-O-beta-D-glucoside. Naringenin 7-O-beta-D-glucoside + H2O <=> Naringenin + beta-D-Glucose (R13081, EC 3.2.1.21). Catalysed by beta-glucosidase: AHA_2689.
(S)-4-Hydroxymandelonitrile <=> Dhurrin. Dhurrin + H2O <=> (S)-4-Hydroxymandelonitrile + beta-D-Glucose (R10035, EC 3.2.1.21). Catalysed by beta-glucosidase: AHA_2689.
Reduced FMN <=> FMN. Reduced FMN + NADP+ <=> FMN + NADPH + H+ (R05706, EC 1.5.1.38). Catalysed by FMN reductase (NADPH): AHA_1801.
Reduced FMN <=> Prenylated FMNH2. Dimethylallyl phosphate + Reduced FMN <=> Prenylated FMNH2 + Orthophosphate (R11225, EC 2.5.1.129). Catalysed by flavin prenyltransferase: AHA_3548.
L-Ribulose 5-phosphate <=> L-Ribulose. ATP + L-Ribulose <=> ADP + L-Ribulose 5-phosphate (R02439, EC 2.7.1.16). Catalysed by L-ribulokinase: araB.
S-(Hydroxymethyl)glutathione <=> S-Formylglutathione. S-(Hydroxymethyl)glutathione + NAD+ <=> S-Formylglutathione + NADH + H+ (R06983, EC 1.1.1.284). Catalysed by S-(hydroxymethyl)glutathione dehydrogenase / alcohol dehydrogenase: AHA_0214.
S-Formylglutathione <=> Formate. S-Formylglutathione + H2O <=> Formate + Glutathione (R00527, EC 3.1.2.12). Catalysed by S-formylglutathione hydrolase: AHA_0213.
Trimethylamine <=> Trimethylamine N-oxide. Trimethylamine + 2 Ferricytochrome c + H2O <=> Trimethylamine N-oxide + 2 Ferrocytochrome c + 2 H+ (R02560, EC 1.7.2.3). Catalysed by trimethylamine-N-oxide reductase (cytochrome c): AHA_4049.
(GalNAc)2 (GlcA)1 (S)2 <=> DWA-2. G12336 + H2O <=> DWA-2 + N-Acetylgalactosamine 4-sulfate (R07825, EC 3.2.1.35). Catalysed by hyaluronoglucosaminidase: AHA_1474.
Molybdoenzyme molybdenum cofactor <=> Guanylyl molybdenum cofactor. Molybdoenzyme molybdenum cofactor + GTP <=> Guanylyl molybdenum cofactor + Diphosphate (R11581, EC 2.7.7.77). Catalysed by molybdenum cofactor guanylyltransferase: mobA (AHA_3077).
Molybdoenzyme molybdenum cofactor <=> Cytidylyl molybdenum cofactor. Molybdoenzyme molybdenum cofactor + CTP <=> Cytidylyl molybdenum cofactor + Diphosphate (R11582, EC 2.7.7.76). Catalysed by molybdenum cofactor cytidylyltransferase: AHA_2169.
Propanoate <=> Propanoyl-CoA. ATP + Propanoate + CoA <=> AMP + Diphosphate + Propanoyl-CoA (R00925, EC 6.2.1.1). Catalysed by acetyl-CoA synthetase: acsA.
Propanoate <=> Propanoyl phosphate. ATP + Propanoate <=> ADP + Propanoyl phosphate (R01353, EC 2.7.2.1). Catalysed by acetate kinase: ackA-1, ackA-2.
D-Galactosamine 6-phosphate <=> D-Tagatose 6-phosphate. D-Galactosamine 6-phosphate + H2O <=> D-Tagatose 6-phosphate + Ammonia (R08365, EC 3.5.99.-). Catalysed by D-galactosamine 6-phosphate deaminase/isomerase: AHA_0811.
D-Tagatose 6-phosphate <=> D-Tagatose 1,6-bisphosphate. D-Tagatose 6-phosphate + ATP <=> D-Tagatose 1,6-bisphosphate + ADP (R03236, EC 2.7.1.11). Catalysed by 6-phosphofructokinase 1: pfkA.
D-Tagatose 1,6-bisphosphate <=> D-Glyceraldehyde 3-phosphate. D-Tagatose 1,6-bisphosphate <=> Glycerone phosphate + D-Glyceraldehyde 3-phosphate (R01069, EC 4.1.2.40). Catalysed by tagatose 1,6-diphosphate aldolase GatY/KbaY: AHA_0805; D-tagatose-1,6-bisphosphate aldolase subunit GatZ/KbaZ: AHA_0812.
D-Tagatose 6-phosphate <=> D-Tagatose 1,6-bisphosphate. CTP + D-Tagatose 6-phosphate <=> CDP + D-Tagatose 1,6-bisphosphate (R03237, EC 2.7.1.11). Catalysed by 6-phosphofructokinase 1: pfkA.
D-Tagatose 6-phosphate <=> D-Tagatose 1,6-bisphosphate. UTP + D-Tagatose 6-phosphate <=> UDP + D-Tagatose 1,6-bisphosphate (R03238, EC 2.7.1.11). Catalysed by 6-phosphofructokinase 1: pfkA.
D-Tagatose 6-phosphate <=> D-Tagatose 1,6-bisphosphate. ITP + D-Tagatose 6-phosphate <=> IDP + D-Tagatose 1,6-bisphosphate (R03239, EC 2.7.1.11). Catalysed by 6-phosphofructokinase 1: pfkA.
myo-Inositol 4-phosphate <=> myo-Inositol. myo-Inositol 4-phosphate + H2O <=> myo-Inositol + Orthophosphate (R01186, EC 3.1.3.25). Catalysed by myo-inositol-1(or 4)-monophosphatase: AHA_1710.
Glycerone <=> Glycerone phosphate. Phosphoenolpyruvate + Glycerone <=> Pyruvate + Glycerone phosphate (R01012, EC 2.7.1.121). Catalysed by phosphoenolpyruvate---glycerone phosphotransferase subunit DhaK: dhaK (AHA_4008); phosphoenolpyruvate---glycerone phosphotransferase subunit DhaL: AHA_4007; phosphoenolpyruvate---glycerone phosphotransferase subunit DhaM: AHA_4006.
Glycerone <=> Glycerol. Glycerol + NAD+ <=> Glycerone + NADH + H+ (R01034, EC 1.1.1.6). Catalysed by glycerol dehydrogenase: AHA_2415, gldA (AHA_4005).
Agmatine <=> N-Carbamoylputrescine. Agmatine + H2O <=> N-Carbamoylputrescine + Ammonia (R01416, EC 3.5.3.12). Catalysed by agmatine deiminase: AHA_0738, AHA_4002.
4-Aminobutyraldehyde <=> 4-Aminobutanoate. 4-Aminobutyraldehyde + NAD+ + H2O <=> 4-Aminobutanoate + NADH + H+ (R02549, EC 1.2.1.19, 1.2.1.-). Catalysed by aminobutyraldehyde dehydrogenase: AHA_3818; 4-guanidinobutyraldehyde dehydrogenase / NAD-dependent aldehyde dehydrogenase: AHA_0243.
Putrescine <=> N-Acetylputrescine. Acetyl-CoA + Putrescine <=> CoA + N-Acetylputrescine (R01154, EC 2.3.1.57). Catalysed by diamine N-acetyltransferase: AHA_2716.
Putrescine <=> 4-Aminobutyraldehyde. Putrescine + Pyruvate <=> 4-Aminobutyraldehyde + L-Alanine (R08714, EC 2.6.1.113). Catalysed by putrescine---pyruvate transaminase: AHA_4139.
Spermidine <=> 1,3-Diaminopropane + 4-Aminobutyraldehyde. Spermidine + Oxygen + H2O <=> 1,3-Diaminopropane + 4-Aminobutyraldehyde + Hydrogen peroxide (R01914, EC 1.5.99.6). Catalysed by spermidine dehydrogenase: AHA_2947.
Spermidine <=> 1,3-Diaminopropane + 4-Aminobutyraldehyde. Spermidine + Acceptor + H2O <=> 1,3-Diaminopropane + 4-Aminobutyraldehyde + Reduced acceptor (R01915, EC 1.5.99.6). Catalysed by spermidine dehydrogenase: AHA_2947.
3,4-Dihydroxymandelaldehyde <=> 3,4-Dihydroxyphenylethyleneglycol. 3,4-Dihydroxyphenylethyleneglycol + NAD+ <=> 3,4-Dihydroxymandelaldehyde + NADH + H+ (R04880, EC 1.1.1.1). Catalysed by S-(hydroxymethyl)glutathione dehydrogenase / alcohol dehydrogenase: AHA_0214; acetaldehyde dehydrogenase / alcohol dehydrogenase: AHA_2616; alcohol dehydrogenase: AHA_1463.
Creatinine <=> N-Methylhydantoin. Creatinine + H2O <=> N-Methylhydantoin + Ammonia (R02922, EC 3.5.4.21). Catalysed by cytosine/creatinine deaminase: codA.
L-Glutamate 5-semialdehyde <=> L-Glutamate. L-Glutamate 5-semialdehyde + NAD+ + H2O <=> L-Glutamate + NADH + H+ (R00245, EC 1.2.1.88). Catalysed by RHH-type transcriptional regulator, proline utilization regulon repressor / proline dehydrogenase / delta 1-pyrroline-5-carboxylate dehydrogenase: AHA_0776.
3'-Phosphoadenylyl sulfate <=> Adenylyl sulfate. 3'-Phosphoadenylyl sulfate + H2O <=> Adenylyl sulfate + Orthophosphate (R00508, EC 3.1.3.7). Catalysed by 3'(2'), 5'-bisphosphate nucleotidase: cysQ-1 (AHA_0584), cysQ-2 (AHA_3497).
D-Galactose <=> D-Tagatose (R13545, EC 5.3.1.4). Catalysed by L-arabinose isomerase: araA.
Lactose <=> alpha-D-Glucose + D-Galactose. Lactose + H2O <=> alpha-D-Glucose + D-Galactose (R01678, EC 3.2.1.23). Catalysed by beta-galactosidase: AHA_4101; evolved beta-galactosidase subunit alpha: AHA_0205; evolved beta-galactosidase subunit beta: evolved beta-D-galactosidase (AHA_0206).
Raffinose <=> Sucrose. Raffinose + H2O <=> D-Galactose + Sucrose (R01103, EC 3.2.1.22). Catalysed by alpha-galactosidase: AHA_1897.
Raffinose <=> Melibiose. Raffinose + H2O <=> Melibiose + D-Fructose (R02410, EC 3.2.1.26). Catalysed by beta-fructofuranosidase: AHA_2978.
Melibiose <=> D-Glucose. Melibiose + H2O <=> D-Galactose + D-Glucose (R01101, EC 3.2.1.22). Catalysed by alpha-galactosidase: AHA_1897.
Stachyose <=> D-Gal alpha 1->6D-Gal alpha 1->6D-Glucose. Stachyose + H2O <=> D-Gal alpha 1->6D-Gal alpha 1->6D-Glucose + D-Fructose (R03635, EC 3.2.1.26). Catalysed by beta-fructofuranosidase: AHA_2978.
D-Gal alpha 1->6D-Gal alpha 1->6D-Glucose <=> D-Galactose. D-Gal alpha 1->6D-Gal alpha 1->6D-Glucose + H2O <=> D-Galactose + Melibiose (R05549, EC 3.2.1.22). Catalysed by alpha-galactosidase: AHA_1897.
Raffinose <=> Stachyose. Stachyose + H2O <=> Raffinose + D-Galactose (R03634, EC 3.2.1.22). Catalysed by alpha-galactosidase: AHA_1897.
sn-Glycerol 3-phosphate <=> Glycerone phosphate. sn-Glycerol 3-phosphate + NAD+ <=> Glycerone phosphate + NADH + H+ (R00842, EC 1.1.1.94). Catalysed by glycerol-3-phosphate dehydrogenase (NAD(P)+): AHA_0296.

Name of this pathway: Metabolic pathways - Aeromonas hydrophila subsp. hydrophila ATCC 7966
KEGG pathway aha01100
